# De Novo Triacylglycerol Biosynthesis TG(20:2(11Z,14Z)/20:4(8Z,11Z,14Z,17Z)/18:4(6Z,9Z,12Z,15Z)) (SMP0160339, PW162008)

Organism: Bos taurus
Category: Metabolite Pathway / Metabolic
Propagated by homology from SMP0034725

## Description
A triglyceride (TG, triacylglycerol, TAG, or triacylglyceride) is an ester derived from glycerol and three fatty acids. Triglycerides are the main constituents of body fat in humans and other animals, as well as vegetable fat. They are also present in the blood to enable the bidirectional transference of adipose fat and blood glucose from the liver, and are a major component of human skin oils. (Wikipedia) De novo biosynthesis of triglycerides is also known as the phosphatidic acid pathway, and it is mainly associated with the liver and adipose tissue. All membrane-localized enzymes are coloured dark green in the image. First, dihydroxyacetone phosphate (or glycerone phosphate) from glycolysis is used by the cytosolic enzyme glycerol-3-phosphate dehydrogenase [NAD(+)] to synthesize sn-glycerol 3-phosphate. Second, the mitochondrial outer membrane enzyme glycerol-3-phosphate acyltransferase esterifies an acyl-group to the sn-1 position of sn-glycerol 3-phosphate to form 1-acyl-sn-glycerol 3-phosphate (lysophosphatidic acid or LPA). The next three steps are localized to the endoplasmic reticulum membrane. The enzyme 1-acyl-sn-glycerol-3-phosphate acyltransferase converts LPA into phosphatidic acid (1,2-diacyl-sn-glycerol 3-phosphate) by esterifying an acyl-group to the sn-2 position of the glycerol backbone. Next, magnesium-dependent phosphatidate phosphatase catalyzes the conversion of phosphatidic acid into diacylglycerol. Last, the enzyme diacylglycerol O-acyltransferase synthesizes triacylglycerol from diacylglycerol and a fatty acyl-CoA.

## Reactions among these elements
1. Dihydroxyacetone phosphate + NADH => Glycerol 3-phosphate + NAD; enzyme: Glycerol-3-phosphate dehydrogenase [NAD(+)], cytoplasmic (GPD1)
2. Eicosadienoyl-CoA + Glycerol 3-phosphate => Coenzyme A + LysoPA(20:2(11Z,14Z)/0:0); enzyme: Glycerol-3-phosphate acyltransferase (GNPAT)
3. LysoPA(20:2(11Z,14Z)/0:0) + Eicosatetraenoyl-CoA => Coenzyme A + PA(20:2(11Z,14Z)/20:4(8Z,11Z,14Z,17Z)); enzyme: 1-Acyl-sn-glycerol-3-phosphate acyltransferase (AGPAT1)
4. PA(20:2(11Z,14Z)/20:4(8Z,11Z,14Z,17Z)) + Water => DG(20:2(11Z,14Z)/20:4(8Z,11Z,14Z,17Z)/0:0) + Phosphate; enzyme: Phosphatidate phosphatase
5. DG(20:2(11Z,14Z)/20:4(8Z,11Z,14Z,17Z)/0:0) + Stearidonoyl-CoA => TG(20:2(11Z,14Z)/20:4(8Z,11Z,14Z,17Z)/18:4(6Z,9Z,12Z,15Z)) + Coenzyme A; enzyme: Diacylglycerol O-acyltransferase

## Proteins
Glycerol-3-phosphate dehydrogenase [NAD(+)], cytoplasmic (GPD1, Q5EA88)

## Metabolites
Coenzyme A; DG(20:2(11Z,14Z)/20:4(8Z,11Z,14Z,17Z)/0:0); Dihydroxyacetone phosphate; Eicosadienoyl-CoA; Eicosatetraenoyl-CoA; Glycerol 3-phosphate; Hydrogen Ion; LysoPA(20:2(11Z,14Z)/0:0); NAD; NADH; PA(20:2(11Z,14Z)/20:4(8Z,11Z,14Z,17Z)); Phosphate; Stearidonoyl-CoA; TG(20:2(11Z,14Z)/20:4(8Z,11Z,14Z,17Z)/18:4(6Z,9Z,12Z,15Z)); Water

## References
PMID 16305752, PMID 16276094, PMID 11860120, PMID 19393038, PMID 11827942, PMID 12077321